# Biosynthesis of secondary metabolites - Sulfurimonas aquatica (part 2 of 2)
KEGG pathway saqt01110
Organism: Sulfurimonas aquatica (Prokaryotes > Bacteria > Campylobacterota > Sulfurimonas)
Projected from a reference pathway through KEGG orthologs, so not all of it need apply to this organism.
Only part of this genome's gene assignments is listed here.

Further reactions:
- trans,trans-Farnesyl diphosphate <=> all-trans-Octaprenyl diphosphate. trans,trans-Farnesyl diphosphate + 5 Isopentenyl diphosphate <=> all-trans-Octaprenyl diphosphate + 5 Diphosphate (R09248, EC 2.5.1.90). Catalysed by octaprenyl-diphosphate synthase: GJV85_08125.
- Acyl-carrier protein + Malonyl-CoA <=> Malonyl-[acyl-carrier protein]. Malonyl-CoA + Acyl-carrier protein <=> CoA + Malonyl-[acyl-carrier protein] (R01626, EC 2.3.1.39). Catalysed by [acyl-carrier-protein] S-malonyltransferase: fabD (GJV85_09060).
- Acetyl-CoA + Oxaloacetate <=> Citrate. ATP + Citrate + CoA <=> ADP + Orthophosphate + Acetyl-CoA + Oxaloacetate (R00352, EC 2.3.3.8). Catalysed by ATP-citrate lyase alpha-subunit: GJV85_09550; ATP-citrate lyase beta-subunit: GJV85_09555.
- Acetyl-CoA <=> Malonyl-CoA. ATP + Acetyl-CoA + HCO3- <=> ADP + Orthophosphate + Malonyl-CoA (R00742, EC 6.4.1.2). Catalysed by acetyl-CoA carboxylase carboxyl transferase subunit alpha: accA (GJV85_02945); acetyl-CoA carboxylase carboxyl transferase subunit beta: GJV85_07030.
- Acetate <=> Acetyl-CoA. ATP + Acetate + CoA <=> AMP + Diphosphate + Acetyl-CoA (R00235, EC 6.2.1.1). Catalysed by acetyl-CoA synthetase: acs (GJV85_04910).
- Malonyl-CoA <=> Dodecanoyl-[acyl-carrier protein]. Malonyl-CoA + Acetyl-CoA <=> Dodecanoyl-[acyl-carrier protein] (R11671). Catalysed by 3-oxoacyl-[acyl-carrier protein] reductase: fabG (GJV85_02930); [acyl-carrier-protein] S-malonyltransferase: fabD.
- L-Aspartate <=> Oxaloacetate. L-Aspartate + 2-Oxoglutarate <=> Oxaloacetate + L-Glutamate (R00355, EC 2.6.1.1). Catalysed by aspartate aminotransferase: GJV85_06855.
- Oxaloacetate <=> Phosphoenolpyruvate. ATP + Oxaloacetate <=> ADP + Phosphoenolpyruvate + CO2 (R00341, EC 4.1.1.49). Catalysed by phosphoenolpyruvate carboxykinase (ATP): pckA (GJV85_10890).
- Pyruvate <=> Phosphoenolpyruvate. ATP + Pyruvate + H2O <=> AMP + Phosphoenolpyruvate + Orthophosphate (R00199, EC 2.7.9.2). Catalysed by pyruvate, water dikinase: ppsA (GJV85_00595).
- Pyruvate <=> Phosphoenolpyruvate. ATP + Pyruvate <=> ADP + Phosphoenolpyruvate (R00200, EC 2.7.1.40). Catalysed by pyruvate kinase: pyk (GJV85_04615).
- Pyruvate <=> Acetyl-CoA. 2 Reduced ferredoxin + Acetyl-CoA + CO2 + 2 H+ <=> 2 Oxidized ferredoxin + Pyruvate + CoA (R01196, EC 1.2.7.1). Catalysed by pyruvate ferredoxin oxidoreductase alpha subunit: GJV85_10640, GJV85_10740, GJV85_10765, GJV85_10965; pyruvate ferredoxin oxidoreductase beta subunit: GJV85_10635, GJV85_10735, GJV85_10760, GJV85_10970; pyruvate ferredoxin oxidoreductase delta subunit: GJV85_10960; pyruvate ferredoxin oxidoreductase gamma subunit: GJV85_10630, GJV85_10730, GJV85_10755, GJV85_10955; pyruvate-ferredoxin/flavodoxin oxidoreductase: nifJ (GJV85_11305).
- 4-Coumarate <=> 4-Hydroxystyrene. 4-Coumarate <=> 4-Hydroxystyrene + CO2 (R02952, EC 4.1.1.102). Catalysed by flavin prenyltransferase: GJV85_06765.
- L-Tyrosine <=> 3-(4-Hydroxyphenyl)pyruvate. L-Tyrosine + 2-Oxoglutarate <=> 3-(4-Hydroxyphenyl)pyruvate + L-Glutamate (R00734, EC 2.6.1.1, 2.6.1.9). Catalysed by aspartate aminotransferase: GJV85_06855; histidinol-phosphate aminotransferase: GJV85_10140.
- Dimethylallyl diphosphate <=> tRNA containing 6-isopentenyladenosine. Dimethylallyl diphosphate + tRNA adenine <=> Diphosphate + tRNA containing 6-isopentenyladenosine (R01122, EC 2.5.1.75). Catalysed by tRNA dimethylallyltransferase: miaA (GJV85_02355).
- Dimethylallyl diphosphate <=> 1-Hydroxy-2-methyl-2-butenyl 4-diphosphate. Dimethylallyl diphosphate + 2 Oxidized ferredoxin + H2O <=> 1-Hydroxy-2-methyl-2-butenyl 4-diphosphate + 2 Reduced ferredoxin + 2 H+ (R08210, EC 1.17.7.4). Catalysed by 4-hydroxy-3-methylbut-2-en-1-yl diphosphate reductase: GJV85_08050.
- Chorismate <=> 3-[(1-Carboxyvinyl)oxy]benzoate. Chorismate <=> 3-[(1-Carboxyvinyl)oxy]benzoate + H2O (R10666, EC 4.2.1.151). Catalysed by chorismate dehydratase: GJV85_01225.
- 3-[(1-Carboxyvinyl)oxy]benzoate <=> 6-Amino-6-deoxyfutalosine. S-Adenosyl-L-methionine + 3-[(1-Carboxyvinyl)oxy]benzoate + H2O <=> 6-Amino-6-deoxyfutalosine + L-Methionine + HCO3- (R10667, EC 2.5.1.120). Catalysed by aminodeoxyfutalosine synthase: mqnE (GJV85_04685).
- 6-Amino-6-deoxyfutalosine <=> Dehypoxanthine futalosine. 6-Amino-6-deoxyfutalosine + H2O <=> Dehypoxanthine futalosine + Adenine (R10668, EC 3.2.2.30). Catalysed by adenosylhomocysteine/aminodeoxyfutalosine nucleosidase: GJV85_09050.
- Dehypoxanthine futalosine <=> Cyclic dehypoxanthine futalosine. Dehypoxanthine futalosine + S-Adenosyl-L-methionine <=> Cyclic dehypoxanthine futalosine + 5'-Deoxyadenosine + L-Methionine (R08588, EC 1.21.98.1). Catalysed by cyclic dehypoxanthinyl futalosine synthase: GJV85_11380.
- Cyclic dehypoxanthine futalosine <=> 1,4-Dihydroxy-6-naphthoate. Cyclic dehypoxanthine futalosine <=> 1,4-Dihydroxy-6-naphthoate + Glycerone (R08589, EC 4.1.99.29). Catalysed by 5,8-dihydroxy-2-naphthoate synthase: GJV85_12485.
- 6-Amino-6-deoxyfutalosine <=> Futalosine. 6-Amino-6-deoxyfutalosine + H2O <=> Futalosine + Ammonia (R10695, EC 3.5.4.40). Catalysed by aminodeoxyfutalosine deaminase: GJV85_03980.
- Isochorismate <=> Salicylate. Isochorismate <=> Salicylate + Pyruvate (R06602, EC 4.2.99.21). Catalysed by isochorismate pyruvate lyase: GJV85_01385.
- L-Glutamate <=> 2-Oxoglutarate. 2 L-Glutamate + NADP+ <=> L-Glutamine + 2-Oxoglutarate + NADPH + H+ (R00114, EC 1.4.1.13). Catalysed by glutamate synthase (NADPH) large chain: gltB (GJV85_07035).
- L-Glutamate <=> L-Glutamyl 5-phosphate. ATP + L-Glutamate <=> ADP + L-Glutamyl 5-phosphate (R00239, EC 2.7.2.11). Catalysed by glutamate 5-kinase: proB (GJV85_09160), proB (GJV85_11495).
- L-Glutamate <=> N-Acetyl-L-glutamate. Acetyl-CoA + L-Glutamate <=> CoA + N-Acetyl-L-glutamate (R00259, EC 2.3.1.1). Catalysed by amino-acid N-acetyltransferase: GJV85_06555; glutamate N-acetyltransferase / amino-acid N-acetyltransferase: argJ (GJV85_02985).
- N-Acetyl-L-glutamate <=> N-Acetyl-L-glutamate 5-phosphate. ATP + N-Acetyl-L-glutamate <=> ADP + N-Acetyl-L-glutamate 5-phosphate (R02649, EC 2.7.2.8). Catalysed by acetylglutamate kinase: argB (GJV85_08135).
- Uroporphyrinogen I <=> Coproporphyrinogen I. Uroporphyrinogen I <=> Coproporphyrinogen I + 4 CO2 (R04972, EC 4.1.1.37). Catalysed by uroporphyrinogen decarboxylase: GJV85_03735.
- Heme <=> Heme O. Heme + H2O + trans,trans-Farnesyl diphosphate <=> Heme O + Diphosphate (R07411, EC 2.5.1.141). Catalysed by heme o synthase: GJV85_12020.
- Heme <=> Biliverdin-IX-delta. Heme + 3 Reduced acceptor + 3 Oxygen <=> Biliverdin-IX-delta + CO + Fe2+ + 3 Acceptor + 3 H2O (R11816, EC 1.14.99.58). Catalysed by heme oxygenase (biliverdin-IX-beta and delta-forming): GJV85_08595.
- 3-Phospho-D-glycerate <=> 3-Phospho-D-glyceroyl phosphate. ATP + 3-Phospho-D-glycerate <=> ADP + 3-Phospho-D-glyceroyl phosphate (R01512, EC 2.7.2.3). Catalysed by phosphoglycerate kinase: pgk (GJV85_07375), pgk (GJV85_11160).
- 3-Phospho-D-glycerate <=> 3-Phosphonooxypyruvate. 3-Phospho-D-glycerate + NAD+ <=> 3-Phosphonooxypyruvate + NADH + H+ (R01513, EC 1.1.1.95). Catalysed by D-3-phosphoglycerate dehydrogenase / 2-oxoglutarate reductase: GJV85_08035.
- L-Serine <=> Pyruvate. L-Serine <=> Pyruvate + Ammonia (R00220, EC 4.3.1.19). Catalysed by threonine dehydratase: GJV85_06885.
- L-Serine <=> O-Phospho-L-serine. O-Phospho-L-serine + H2O <=> L-Serine + Orthophosphate (R00582, EC 3.1.3.3). Catalysed by phosphoserine phosphatase: serB (GJV85_02870).
- L-Cystathionine <=> L-Homocysteine. L-Cystathionine + H2O <=> L-Homocysteine + Ammonia + Pyruvate (R01286, EC 4.4.1.13). Catalysed by cysteine-S-conjugate beta-lyase: GJV85_10095.
- L-Homocysteine <=> L-Methionine. 5-Methyltetrahydrofolate + L-Homocysteine <=> Tetrahydrofolate + L-Methionine (R00946, EC 2.1.1.13). Catalysed by 5-methyltetrahydrofolate--homocysteine methyltransferase: metH (GJV85_12860).
- 2-(2'-Methylthio)ethylmalic acid <=> 3-(2'-Methylthio)ethylmalic acid (R08620, EC 4.2.1.170). Catalysed by 3-isopropylmalate/(R)-2-methylmalate dehydratase large subunit: GJV85_12735.
- 2-Oxo-5-methylthiopentanoic acid <=> Homomethionine. 2-Oxo-5-methylthiopentanoic acid + L-Amino acid <=> Homomethionine + 2-Oxo acid (R08622, EC 2.6.1.-). Catalysed by branched-chain amino acid aminotransferase: GJV85_01840.
- D-Glycerate <=> 2-Phospho-D-glycerate. D-Glycerate + ATP <=> 2-Phospho-D-glycerate + ADP (R08572, EC 2.7.1.165). Catalysed by glycerate 2-kinase: GJV85_11325.
- 2-Phospho-D-glycerate <=> Phosphoenolpyruvate. 2-Phospho-D-glycerate <=> Phosphoenolpyruvate + H2O (R00658, EC 4.2.1.11). Catalysed by enolase 1/2/3: eno (GJV85_12470).
- 2-Phospho-D-glycerate <=> 3-Phospho-D-glycerate (R01518, EC 5.4.2.12). Catalysed by 2,3-bisphosphoglycerate-independent phosphoglycerate mutase: GJV85_02925.
- Ammonia <=> L-Glutamine. L-Glutamine + H2O <=> L-Glutamate + Ammonia (R00256, EC 3.5.1.2, 6.3.5.5). Catalysed by glutaminase: GJV85_12695; carbamoyl-phosphate synthase large subunit: carB; carbamoyl-phosphate synthase small subunit: carA; phosphoribosylformylglycinamidine synthase subunit PurQ / glutaminase: purQ (GJV85_10050).
- L-Proline <=> (S)-1-Pyrroline-5-carboxylate. L-Proline + NAD+ <=> (S)-1-Pyrroline-5-carboxylate + NADH + H+ (R01248, EC 1.5.1.2). Catalysed by pyrroline-5-carboxylate reductase: GJV85_08885.
- L-Proline <=> (S)-1-Pyrroline-5-carboxylate. L-Proline + NADP+ <=> (S)-1-Pyrroline-5-carboxylate + NADPH + H+ (R01251, EC 1.5.1.2). Catalysed by pyrroline-5-carboxylate reductase: GJV85_08885.
- L-Proline <=> (S)-1-Pyrroline-5-carboxylate. L-Proline + Quinone <=> (S)-1-Pyrroline-5-carboxylate + Hydroquinone (R01253, EC 1.5.5.2). Catalysed by RHH-type transcriptional regulator, proline utilization regulon repressor / proline dehydrogenase / delta 1-pyrroline-5-carboxylate dehydrogenase: GJV85_11485.
- CDP-diacylglycerol <=> Phosphatidylserine. CDP-diacylglycerol + L-Serine <=> CMP + Phosphatidylserine (R01800, EC 2.7.8.8). Catalysed by CDP-diacylglycerol---serine O-phosphatidyltransferase: GJV85_02660, GJV85_11215.
- Phosphatidylserine <=> Phosphatidylethanolamine. Phosphatidylserine <=> Phosphatidylethanolamine + CO2 (R02055, EC 4.1.1.65). Catalysed by phosphatidylserine decarboxylase: GJV85_06155, GJV85_10810.
- Phosphatidate <=> CDP-diacylglycerol. CTP + Phosphatidate <=> Diphosphate + CDP-diacylglycerol (R01799, EC 2.7.7.41). Catalysed by phosphatidate cytidylyltransferase: GJV85_12530.
- Phosphatidate <=> 1-Acyl-sn-glycerol 3-phosphate. Phosphatidate + CoA <=> 1-Acyl-sn-glycerol 3-phosphate + Acyl-CoA (R02241, EC 2.3.1.51). Catalysed by 1-acyl-sn-glycerol-3-phosphate acyltransferase: GJV85_10060.
- 1,2-Diacyl-sn-glycerol <=> Phosphatidate. ATP + 1,2-Diacyl-sn-glycerol <=> ADP + Phosphatidate (R02240, EC 2.7.1.107). Catalysed by diacylglycerol kinase (ATP): GJV85_07090.
- Phosphatidylcholine <=> (9Z,12Z,15Z)-Octadecatrienoic acid. Phosphatidylcholine + H2O <=> 1-Acyl-sn-glycero-3-phosphocholine + (9Z,12Z,15Z)-Octadecatrienoic acid (R07859, EC 3.1.1.4). Catalysed by phospholipase A1/A2: GJV85_00125, GJV85_05365.
- Phosphatidylcholine <=> (9Z,12Z,15Z)-Octadecatrienoic acid. Phosphatidylcholine + H2O <=> 2-Acyl-sn-glycero-3-phosphocholine + (9Z,12Z,15Z)-Octadecatrienoic acid (R07860, EC 3.1.1.32). Catalysed by phospholipase A1/A2: GJV85_00125, GJV85_05365.
- ADP <=> ATP. ATP + NDP <=> ADP + Nucleoside triphosphate (R00331, EC 2.7.4.6). Catalysed by nucleoside-diphosphate kinase: GJV85_11265.
- L-Glutamate 5-semialdehyde <=> L-Glutamyl 5-phosphate. L-Glutamate 5-semialdehyde + Orthophosphate + NADP+ <=> L-Glutamyl 5-phosphate + NADPH + H+ (R03313, EC 1.2.1.41). Catalysed by glutamate-5-semialdehyde dehydrogenase: GJV85_08880.
- N-Acetyl-L-glutamate 5-semialdehyde <=> N-Acetyl-L-glutamate 5-phosphate. N-Acetyl-L-glutamate 5-semialdehyde + Orthophosphate + NADP+ <=> N-Acetyl-L-glutamate 5-phosphate + NADPH + H+ (R03443, EC 1.2.1.38). Catalysed by N-acetyl-gamma-glutamyl-phosphate reductase: GJV85_03230.
- S-Adenosylmethioninamine + Putrescine <=> Spermidine. S-Adenosylmethioninamine + Putrescine <=> 5'-Methylthioadenosine + Spermidine (R01920, EC 2.5.1.16). Catalysed by spermidine synthase: GJV85_12970.
- sn-Glycerol 3-phosphate <=> Glycerone phosphate. sn-Glycerol 3-phosphate + NAD+ <=> Glycerone phosphate + NADH + H+ (R00842, EC 1.1.1.94). Catalysed by glycerol-3-phosphate dehydrogenase (NAD(P)+): GJV85_08260.
- sn-Glycerol 3-phosphate <=> Glycerone phosphate. sn-Glycerol 3-phosphate + NADP+ <=> Glycerone phosphate + NADPH + H+ (R00844, EC 1.1.1.94). Catalysed by glycerol-3-phosphate dehydrogenase (NAD(P)+): GJV85_08260.
- sn-Glycerol 3-phosphate <=> 1-Acyl-sn-glycerol 3-phosphate. Acyl phosphate + sn-Glycerol 3-phosphate <=> 1-Acyl-sn-glycerol 3-phosphate + Orthophosphate (R12241, EC 2.3.1.275). Catalysed by acyl phosphate:glycerol-3-phosphate acyltransferase: plsY (GJV85_03890).
- D-Ribulose 5-phosphate <=> D-Xylulose 5-phosphate (R01529, EC 5.1.3.1). Catalysed by ribulose-phosphate 3-epimerase: rpe (GJV85_02960).
- 2-Polyprenyl-6-methoxy-1,4-benzoquinone <=> 2-Polyprenyl-3-methyl-6-methoxy-1,4-benzoquinone. 2-Polyprenyl-6-methoxy-1,4-benzoquinone + S-Adenosyl-L-methionine <=> 2-Polyprenyl-3-methyl-6-methoxy-1,4-benzoquinone + S-Adenosyl-L-homocysteine (R08774). Catalysed by demethylmenaquinone methyltransferase / 2-methoxy-6-polyprenyl-1,4-benzoquinol methylase: ubiE.
- D-Fructose 6-phosphate <=> D-Fructose 1,6-bisphosphate. ATP + D-Fructose 6-phosphate <=> ADP + D-Fructose 1,6-bisphosphate (R00756, EC 2.7.1.11). Catalysed by 6-phosphofructokinase 1: GJV85_09885; ATP-dependent phosphofructokinase / diphosphate-dependent phosphofructokinase: GJV85_03680.
- D-Fructose 1,6-bisphosphate <=> Glycerone phosphate + D-Glyceraldehyde 3-phosphate (R01068, EC 4.1.2.13). Catalysed by fructose-bisphosphate aldolase, class II: fbaA (GJV85_10315).
- D-Glyceraldehyde 3-phosphate <=> Glycerone phosphate (R01015, EC 5.3.1.1). Catalysed by triosephosphate isomerase (TIM): GJV85_11155.
- D-Glyceraldehyde 3-phosphate <=> 3-Phospho-D-glyceroyl phosphate. D-Glyceraldehyde 3-phosphate + Orthophosphate + NAD+ <=> 3-Phospho-D-glyceroyl phosphate + NADH + H+ (R01061, EC 1.2.1.12). Catalysed by glyceraldehyde 3-phosphate dehydrogenase (phosphorylating): gap (GJV85_07390), gap (GJV85_11165).
- D-Glyceraldehyde 3-phosphate + D-Fructose 6-phosphate <=> D-Erythrose 4-phosphate + D-Xylulose 5-phosphate. D-Fructose 6-phosphate + D-Glyceraldehyde 3-phosphate <=> D-Erythrose 4-phosphate + D-Xylulose 5-phosphate (R01067, EC 2.2.1.1). Catalysed by transketolase: tkt (GJV85_01535).
- D-Glyceraldehyde 3-phosphate + Sedoheptulose 7-phosphate <=> D-Xylulose 5-phosphate + D-Ribose 5-phosphate. Sedoheptulose 7-phosphate + D-Glyceraldehyde 3-phosphate <=> D-Ribose 5-phosphate + D-Xylulose 5-phosphate (R01641, EC 2.2.1.1). Catalysed by transketolase: tkt.
- D-Ribose 5-phosphate <=> 5-Phospho-alpha-D-ribose 1-diphosphate. ATP + D-Ribose 5-phosphate <=> AMP + 5-Phospho-alpha-D-ribose 1-diphosphate (R01049, EC 2.7.6.1). Catalysed by ribose-phosphate pyrophosphokinase: prs (GJV85_09945).
- D-Ribose 5-phosphate <=> D-Ribulose 5-phosphate (R01056, EC 5.3.1.6). Catalysed by ribose 5-phosphate isomerase B: rpiB (GJV85_06195).
- D-Glyceraldehyde 3-phosphate + Sedoheptulose 7-phosphate <=> D-Erythrose 4-phosphate + D-Fructose 6-phosphate. Sedoheptulose 7-phosphate + D-Glyceraldehyde 3-phosphate <=> D-Erythrose 4-phosphate + D-Fructose 6-phosphate (R08575, EC 2.2.1.2). Catalysed by transaldolase: GJV85_10180.
- D-Fructose 6-phosphate <=> D-Fructose 1,6-bisphosphate. D-Fructose 1,6-bisphosphate + H2O <=> D-Fructose 6-phosphate + Orthophosphate (R00762, EC 3.1.3.11). Catalysed by fructose-1,6-bisphosphatase I: GJV85_06615.
- D-Fructose 6-phosphate <=> D-Fructose 1,6-bisphosphate. Diphosphate + D-Fructose 6-phosphate <=> Orthophosphate + D-Fructose 1,6-bisphosphate (R00764, EC 2.7.1.90). Catalysed by ATP-dependent phosphofructokinase / diphosphate-dependent phosphofructokinase: GJV85_03680.
- Indole <=> L-Tryptophan. L-Serine + Indole <=> L-Tryptophan + H2O (R00674, EC 4.2.1.20). Catalysed by tryptophan synthase alpha chain: trpA; tryptophan synthase beta chain: trpB.
- Urea <=> Urea-1-carboxylate. ATP + Urea + HCO3- <=> ADP + Orthophosphate + Urea-1-carboxylate (R00774, EC 6.3.4.6). Catalysed by urea/guanidine carboxylase: uca (GJV85_00475).
- Urea-1-carboxylate <=> CO2. Urea-1-carboxylate + H2O <=> 2 CO2 + 2 Ammonia (R00005, EC 3.5.1.54). Catalysed by allophanate hydrolase: atzF (GJV85_00490).
- L-Arginine <=> Agmatine. L-Arginine <=> Agmatine + CO2 (R00566, EC 4.1.1.19). Catalysed by arginine decarboxylase: speA (GJV85_06845).
- Agmatine <=> Putrescine. Agmatine + H2O <=> Putrescine + Urea (R01157, EC 3.5.3.11). Catalysed by agmatinase: speB (GJV85_12575).
- Agmatine <=> N1-[(S)-3-amino-3-carboxypropyl]agmatine. N1-[(S)-3-amino-3-carboxypropyl]agmatine + NADP+ + H2O <=> Agmatine + L-Aspartate 4-semialdehyde + NADPH + H+ (R13291, EC 1.5.1.55). Catalysed by carboxyaminopropylagmatine dehydrogenase: GJV85_07060.
- N1-[(S)-3-amino-3-carboxypropyl]agmatine <=> N1-(3-Aminopropyl)agmatine. N1-[(S)-3-amino-3-carboxypropyl]agmatine <=> N1-(3-Aminopropyl)agmatine + CO2 (R13284, EC 4.1.1.127). Catalysed by carboxyaminopropylagmatine decarboxylase: nspC (GJV85_07055).
- Prephenate <=> 3-(4-Hydroxyphenyl)pyruvate. Prephenate + NAD+ <=> 3-(4-Hydroxyphenyl)pyruvate + CO2 + NADH + H+ (R01728, EC 1.3.1.12). Catalysed by prephenate dehydrogenase: GJV85_03845.
- Isocitrate <=> Oxalosuccinate. Isocitrate + NADP+ <=> Oxalosuccinate + NADPH + H+ (R01899, EC 1.1.1.42). Catalysed by isocitrate dehydrogenase: GJV85_06695.
- Oxalosuccinate <=> 2-Oxoglutarate. Oxalosuccinate <=> 2-Oxoglutarate + CO2 (R00268, EC 1.1.1.42). Catalysed by isocitrate dehydrogenase: GJV85_06695.
- (S)-Malate <=> Oxaloacetate. (S)-Malate + Quinone <=> Oxaloacetate + Hydroquinone (R00361, EC 1.1.5.4). Catalysed by malate dehydrogenase (quinone): GJV85_01220.
- (S)-Malate <=> Fumarate. (S)-Malate <=> Fumarate + H2O (R01082, EC 4.2.1.2). Catalysed by fumarate hydratase, class II: fumC (GJV85_06685).
- D-Glucose 1-phosphate <=> alpha-D-Glucose 6-phosphate (R00959, EC 5.4.2.2). Catalysed by phosphoglucomutase: GJV85_11335; phosphomannomutase / phosphoglucomutase: GJV85_03385.
- alpha-D-Glucose 6-phosphate <=> beta-D-Glucose 6-phosphate (R02739, EC 5.1.3.15, 5.3.1.9). Catalysed by glucose-6-phosphate 1-epimerase: GJV85_00995; glucose-6-phosphate isomerase: GJV85_04695, GJV85_07385.
- beta-D-Glucose 6-phosphate <=> D-Glucono-1,5-lactone 6-phosphate. beta-D-Glucose 6-phosphate + NADP+ <=> D-Glucono-1,5-lactone 6-phosphate + NADPH + H+ (R02736, EC 1.1.1.363, 1.1.1.49). Catalysed by glucose-6-phosphate 1-dehydrogenase: zwf (GJV85_11355).
- D-Glucono-1,5-lactone 6-phosphate <=> 6-Phospho-D-gluconate. D-Glucono-1,5-lactone 6-phosphate + H2O <=> 6-Phospho-D-gluconate (R02035, EC 3.1.1.31). Catalysed by 6-phosphogluconolactonase: pgl (GJV85_11350).
- beta-D-Glucose 6-phosphate <=> D-Glucono-1,5-lactone 6-phosphate. beta-D-Glucose 6-phosphate + NAD+ <=> D-Glucono-1,5-lactone 6-phosphate + NADH + H+ (R10907, EC 1.1.1.363). Catalysed by glucose-6-phosphate 1-dehydrogenase: zwf.
- alpha-D-Glucose 6-phosphate <=> beta-D-Fructose 6-phosphate (R02740, EC 5.3.1.9). Catalysed by glucose-6-phosphate isomerase: GJV85_04695, GJV85_07385.
- alpha-D-Glucose 6-phosphate <=> D-Fructose 6-phosphate (R13199, EC 5.3.1.9). Catalysed by glucose-6-phosphate isomerase: GJV85_04695, GJV85_07385.
- D-Glucose 1-phosphate <=> D-Glucose 6-phosphate (R08639, EC 5.4.2.2). Catalysed by phosphoglucomutase: GJV85_11335; phosphomannomutase / phosphoglucomutase: GJV85_03385.
- D-Glucose 6-phosphate <=> D-Glucose. ATP + D-Glucose <=> ADP + D-Glucose 6-phosphate (R00299, EC 2.7.1.2). Catalysed by glucokinase: glk (GJV85_07365).
- D-Glucose 6-phosphate <=> D-Fructose 6-phosphate (R00771, EC 5.3.1.9). Catalysed by glucose-6-phosphate isomerase: GJV85_04695, GJV85_07385.
- Starch <=> D-Glucose 1-phosphate. Starch + Orthophosphate <=> Amylose + D-Glucose 1-phosphate (R02111, EC 2.4.1.1). Catalysed by glycogen phosphorylase: glgP (GJV85_07380); 4-alpha-glucanotransferase: GJV85_07415.
- L-Homoserine <=> O-Succinyl-L-homoserine. Succinyl-CoA + L-Homoserine <=> CoA + O-Succinyl-L-homoserine (R01777, EC 2.3.1.46). Catalysed by homoserine O-acetyltransferase/O-succinyltransferase: GJV85_05000.
- Succinate <=> Fumarate. Succinate + NAD+ <=> Fumarate + NADH + H+ (R00402, EC 1.3.1.6). Catalysed by NADH-dependent fumarate reductase subunit A: GJV85_00315.
- Succinate <=> Succinyl-CoA. ATP + Succinate + CoA <=> ADP + Orthophosphate + Succinyl-CoA (R00405, EC 6.2.1.5). Catalysed by succinyl-CoA synthetase alpha subunit: sucD (GJV85_06675); succinyl-CoA synthetase beta subunit: sucC (GJV85_06680).
- Succinate <=> Fumarate. Quinone + Succinate <=> Hydroquinone + Fumarate (R02164, EC 1.3.5.1). Catalysed by succinate dehydrogenase flavoprotein subunit: GJV85_04580; succinate dehydrogenase flavoprotein subunit: sdhA (GJV85_06140); succinate dehydrogenase iron-sulfur subunit: sdhB (GJV85_06135); succinate dehydrogenase cytochrome b subunit: GJV85_06130; succinate dehydrogenase iron-sulfur subunit: GJV85_04585; succinate dehydrogenase subunit C: GJV85_04575.
- L-Threonine <=> 2-Oxobutanoate. L-Threonine <=> 2-Oxobutanoate + Ammonia (R00996, EC 4.3.1.19). Catalysed by threonine dehydratase: GJV85_06885.
- Fe-coproporphyrin III <=> Coproporphyrin III. Fe-coproporphyrin III + 2 H+ <=> Coproporphyrin III + Fe2+ (R11329, EC 4.99.1.9). Catalysed by protoporphyrin/coproporphyrin ferrochelatase: GJV85_07590, GJV85_08435.
- Aminofructose 6-phosphate <=> Iminoerythrose 4-phosphate. Aminofructose 6-phosphate + D-Ribose 5-phosphate <=> Iminoerythrose 4-phosphate + Sedoheptulose 7-phosphate (R06590, EC 2.2.1.1). Catalysed by transketolase: tkt.
- AMP <=> ADP. ATP + AMP <=> 2 ADP (R00127, EC 2.7.4.3). Catalysed by adenylate kinase: GJV85_06345, GJV85_06360.
- IMP <=> 1-(5'-Phosphoribosyl)-5-formamido-4-imidazolecarboxamide. IMP + H2O <=> 1-(5'-Phosphoribosyl)-5-formamido-4-imidazolecarboxamide (R01127, EC 3.5.4.10). Catalysed by phosphoribosylaminoimidazolecarboxamide formyltransferase / IMP cyclohydrolase: purH (GJV85_09880).
- IMP <=> Xanthosine 5'-phosphate. IMP + NAD+ + H2O <=> Xanthosine 5'-phosphate + NADH + H+ (R01130, EC 1.1.1.205). Catalysed by IMP dehydrogenase: guaB (GJV85_09020).
- Xanthosine 5'-phosphate <=> Xanthine. Xanthosine 5'-phosphate + Diphosphate <=> Xanthine + 5-Phospho-alpha-D-ribose 1-diphosphate (R02142, EC 2.4.2.22). Catalysed by xanthine phosphoribosyltransferase: GJV85_11420.
- Xanthosine 5'-phosphate <=> Xanthosine. Xanthosine 5'-phosphate + H2O <=> Xanthosine + Orthophosphate (R02719, EC 3.1.3.5). Catalysed by 5'-nucleotidase: GJV85_04235; 5'/3'-nucleotidase: surE (GJV85_03175).
- Xanthosine <=> Xanthine. Xanthosine + Orthophosphate <=> Xanthine + alpha-D-Ribose 1-phosphate (R02297, EC 2.4.2.1). Catalysed by purine/pyrimidine-nucleoside phosphorylase: GJV85_13230.
- L-Asparagine <=> L-Aspartate. L-Asparagine + H2O <=> L-Aspartate + Ammonia (R00485, EC 3.5.1.1). Catalysed by L-asparaginase: GJV85_04070.
- Sulfate <=> Adenylyl sulfate. ATP + Sulfate <=> Diphosphate + Adenylyl sulfate (R00529, EC 2.7.7.4). Catalysed by sulfate adenylyltransferase: GJV85_04625.
- L-Asparagine <=> L-Aspartate. ATP + L-Aspartate + L-Glutamine + H2O <=> AMP + Diphosphate + L-Asparagine + L-Glutamate (R00578, EC 6.3.5.4). Catalysed by asparagine synthase (glutamine-hydrolysing): asnB (GJV85_00840).
- 5-Phosphoribosylamine <=> 5-Phospho-alpha-D-ribose 1-diphosphate. 5-Phosphoribosylamine + Diphosphate + L-Glutamate <=> L-Glutamine + 5-Phospho-alpha-D-ribose 1-diphosphate + H2O (R01072, EC 2.4.2.14). Catalysed by amidophosphoribosyltransferase: GJV85_01875.
- L-Leucine <=> 4-Methyl-2-oxopentanoate. L-Leucine + 2-Oxoglutarate <=> 4-Methyl-2-oxopentanoate + L-Glutamate (R01090, EC 2.6.1.42). Catalysed by branched-chain amino acid aminotransferase: GJV85_01840.
- beta-D-Glucose <=> beta-D-Glucose 6-phosphate. ATP + beta-D-Glucose <=> ADP + beta-D-Glucose 6-phosphate (R01600, EC 2.7.1.2). Catalysed by glucokinase: glk.
- Apo-[acyl-carrier protein] <=> Acyl-carrier protein. CoA + Apo-[acyl-carrier protein] <=> Adenosine 3',5'-bisphosphate + Acyl-carrier protein (R01625, EC 2.7.8.7). Catalysed by holo-[acyl-carrier protein] synthase: GJV85_08325.
- alpha-D-Glucose <=> alpha-D-Glucose 6-phosphate. ATP + alpha-D-Glucose <=> ADP + alpha-D-Glucose 6-phosphate (R01786, EC 2.7.1.2). Catalysed by glucokinase: glk.
- N-Acetylornithine <=> N-Acetyl-L-glutamate 5-semialdehyde. N-Acetylornithine + 2-Oxoglutarate <=> N-Acetyl-L-glutamate 5-semialdehyde + L-Glutamate (R02283, EC 2.6.1.11). Catalysed by acetylornithine/N-succinyldiaminopimelate aminotransferase: GJV85_05500.
- 5-Phosphoribosylamine <=> 5'-Phosphoribosylglycinamide. ATP + 5-Phosphoribosylamine + Glycine <=> ADP + Orthophosphate + 5'-Phosphoribosylglycinamide (R04144, EC 6.3.4.13). Catalysed by phosphoribosylamine---glycine ligase: purD (GJV85_02570).
- 5'-Phosphoribosylglycinamide <=> 5'-Phosphoribosyl-N-formylglycinamide. 10-Formyltetrahydrofolate + 5'-Phosphoribosylglycinamide <=> Tetrahydrofolate + 5'-Phosphoribosyl-N-formylglycinamide (R04325, EC 2.1.2.2). Catalysed by phosphoribosylglycinamide formyltransferase 1: GJV85_02915.
- 5'-Phosphoribosyl-N-formylglycinamide <=> 2-(Formamido)-N1-(5'-phosphoribosyl)acetamidine. ATP + 5'-Phosphoribosyl-N-formylglycinamide + L-Glutamine + H2O <=> ADP + Orthophosphate + 2-(Formamido)-N1-(5'-phosphoribosyl)acetamidine + L-Glutamate (R04463, EC 6.3.5.3). Catalysed by phosphoribosylformylglycinamidine synthase subunit PurS: purS (GJV85_10045); phosphoribosylformylglycinamidine synthase subunit PurQ / glutaminase: purQ; phosphoribosylformylglycinamidine synthase subunit PurL: purL (GJV85_09895).
- 2-(Formamido)-N1-(5'-phosphoribosyl)acetamidine <=> Aminoimidazole ribotide. ATP + 2-(Formamido)-N1-(5'-phosphoribosyl)acetamidine <=> ADP + Orthophosphate + Aminoimidazole ribotide (R04208, EC 6.3.3.1). Catalysed by phosphoribosylformylglycinamidine cyclo-ligase: GJV85_12980.
- Aminoimidazole ribotide <=> 5-Carboxyamino-1-(5-phospho-D-ribosyl)imidazole. ATP + Aminoimidazole ribotide + HCO3- <=> ADP + Orthophosphate + 5-Carboxyamino-1-(5-phospho-D-ribosyl)imidazole (R07404, EC 6.3.4.18). Catalysed by 5-(carboxyamino)imidazole ribonucleotide synthase: GJV85_10670.
- 5-Carboxyamino-1-(5-phospho-D-ribosyl)imidazole <=> 1-(5-Phospho-D-ribosyl)-5-amino-4-imidazolecarboxylate (R07405, EC 5.4.99.18). Catalysed by 5-(carboxyamino)imidazole ribonucleotide mutase: purE (GJV85_02155), purE (GJV85_10665).
- 1-(5-Phospho-D-ribosyl)-5-amino-4-imidazolecarboxylate <=> 1-(5'-Phosphoribosyl)-5-amino-4-(N-succinocarboxamide)-imidazole. ATP + 1-(5-Phospho-D-ribosyl)-5-amino-4-imidazolecarboxylate + L-Aspartate <=> ADP + Orthophosphate + 1-(5'-Phosphoribosyl)-5-amino-4-(N-succinocarboxamide)-imidazole (R04591, EC 6.3.2.6). Catalysed by phosphoribosylaminoimidazole-succinocarboxamide synthase: GJV85_10040.
- 1-(5'-Phosphoribosyl)-5-amino-4-(N-succinocarboxamide)-imidazole <=> 1-(5'-Phosphoribosyl)-5-amino-4-imidazolecarboxamide. 1-(5'-Phosphoribosyl)-5-amino-4-(N-succinocarboxamide)-imidazole <=> Fumarate + 1-(5'-Phosphoribosyl)-5-amino-4-imidazolecarboxamide (R04559, EC 4.3.2.2). Catalysed by adenylosuccinate lyase: GJV85_13185.
- 1-(5'-Phosphoribosyl)-5-amino-4-imidazolecarboxamide <=> 1-(5'-Phosphoribosyl)-5-formamido-4-imidazolecarboxamide. 10-Formyltetrahydrofolate + 1-(5'-Phosphoribosyl)-5-amino-4-imidazolecarboxamide <=> Tetrahydrofolate + 1-(5'-Phosphoribosyl)-5-formamido-4-imidazolecarboxamide (R04560, EC 2.1.2.3). Catalysed by phosphoribosylaminoimidazolecarboxamide formyltransferase / IMP cyclohydrolase: purH.
- 5'-Phosphoribosylglycinamide <=> 5'-Phosphoribosyl-N-formylglycinamide. Formate + ATP + 5'-Phosphoribosylglycinamide <=> ADP + Orthophosphate + 5'-Phosphoribosyl-N-formylglycinamide (R06974, EC 6.3.1.21). Catalysed by phosphoribosylglycinamide formyltransferase 2: purT (GJV85_00300).
- 2-Octaprenyl-6-methoxy-1,4-benzoquinone <=> 2-Octaprenyl-3-methyl-6-methoxy-1,4-benzoquinone. 2-Octaprenyl-6-methoxy-1,4-benzoquinone + S-Adenosyl-L-methionine <=> 2-Octaprenyl-3-methyl-6-methoxy-1,4-benzoquinone + S-Adenosyl-L-homocysteine (R04990). Catalysed by demethylmenaquinone methyltransferase / 2-methoxy-6-polyprenyl-1,4-benzoquinol methylase: ubiE.
- UDP-glucose <=> D-Glucose 1-phosphate. UTP + D-Glucose 1-phosphate <=> Diphosphate + UDP-glucose (R00289, EC 2.7.7.9). Catalysed by UTP--glucose-1-phosphate uridylyltransferase: galU (GJV85_11310).

Other genes on the map:
- plsX (GJV85_11250): phosphate acyltransferase PlsX [K03621; EC 2.3.1.274]

Modules complete in this genome:
- Valine/isoleucine biosynthesis, pyruvate => valine / 2-oxobutanoate => isoleucine (M00019)
- Cysteine biosynthesis, serine => cysteine (M00021)
- Shikimate pathway, phosphoenolpyruvate + erythrose-4P => chorismate (M00022)
- Tryptophan biosynthesis, chorismate => tryptophan (M00023)
- Histidine biosynthesis, PRPP => histidine (M00026)
- Threonine biosynthesis, aspartate => homoserine => threonine (M00018)
- Heme biosynthesis, plants and bacteria, glutamate => heme (M00121)
- Leucine biosynthesis, 2-oxoisovalerate => 2-oxoisocaproate (M00432)
- Siroheme biosynthesis, glutamyl-tRNA => siroheme (M00846)
- dTDP-L-Rha biosynthesis, Glc-1P => dTDP-L-Rha (M00793)

Related pathways:
- Glycolysis / Gluconeogenesis; Citrate cycle (TCA cycle); Pentose phosphate pathway; Ubiquinone and other terpenoid-quinone biosynthesis; Arginine biosynthesis; Purine metabolism; Alanine, aspartate and glutamate metabolism; Glycine, serine and threonine metabolism; Monobactam biosynthesis; Cysteine and methionine metabolism; Valine, leucine and isoleucine degradation; Valine, leucine and isoleucine biosynthesis; Lysine biosynthesis; Carbapenem biosynthesis; Histidine metabolism; Phenylalanine, tyrosine and tryptophan biosynthesis; Novobiocin biosynthesis; Cyanoamino acid metabolism; Starch and sucrose metabolism; Streptomycin biosynthesis; Polyketide sugar unit biosynthesis; Acarbose and validamycin biosynthesis; Glycerophospholipid metabolism; alpha-Linolenic acid metabolism; Glyoxylate and dicarboxylate metabolism; Butanoate metabolism; Riboflavin metabolism; Pantothenate and CoA biosynthesis; Porphyrin metabolism; Terpenoid backbone biosynthesis; Biosynthesis of various plant secondary metabolites
